AGORA2 Escherichia coli P0305260 11: Lipopolysaccharide biosynthesis
Organism: Escherichia coli P0305260 11
30 reactions and 20 genes.

- D-Arabinose 5-phosphate + H2O + Phosphoenolpyruvate <-> 3-Deoxy-D-manno-octulosonate 8-phosphate + phosphate in the cytosol. 3-deoxy-D-manno-octulosonic-acid 8-phosphate synthease, reversible (EC 2.5.1.55), encoded by ECP030526011_RS06605. MetaNetX MNXR3176.
- H2O + 3-Deoxy-D-manno-octulosonate 8-phosphate -> 3-Deoxy-D-manno-2-octulosonate + phosphate in the cytosol. 3-deoxy-manno-octulosonate-8-phosphatase (EC 3.1.3.45), encoded by ECP030526011_RS17285. MetaNetX MNXR3175.
- CTP + 3-Deoxy-D-manno-2-octulosonate -> CMP-3-deoxy-D-manno-octulosonate + Diphosphate in the cytosol. 3-deoxy-manno-octulosonate cytidylyltransferase (EC 2.7.7.38), encoded by ECP030526011_RS05160. MetaNetX MNXR69298.
- CMP-3-deoxy-D-manno-octulosonate + KDO-lipid IV(A) <-> CMP + H+ + KDO(2)-lipid IV(A) in the cytosol. 3-deoxy-D-manno-octulosonic acid transferase (EC 2.4.99.13), no gene assigned. MetaNetX MNXR3620.
- Dodecanoyl-ACP (n-C12:0ACP) + KDO(2)-lipid IV(A) -> acyl carrier protein + KDO(2)-lipid IV(A) with laurate in the cytosol. Endotoxin Synthesis (lauroyl transferase) (EC 2.3.1.-), encoded by ECP030526011_RS12955 or ECP030526011_RS10080 or ECP030526011_RS05885. MetaNetX MNXR37169.
- KDO(2)-lipid IV(A) with laurate + Myristoyl-ACP (n-C14:0ACP) -> acyl carrier protein + KDO(2)-lipid (A) in the cytosol. Endotoxin Synthesis (myristoyl transferase) (EC 2.3.1.-), no gene assigned. MetaNetX MNXR26675.
- ADP-L-glycero-D-manno-heptose + KDO(2)-lipid (A) -> ADP + H+ + heptosyl-kdo2-lipidA in the cytosol. heptosyltransferase I (LPS core synthesis) (EC 2.4.1.-), encoded by ECP030526011_RS19430. MetaNetX MNXR2941.
- ADP-L-glycero-D-manno-heptose + heptosyl-kdo2-lipidA -> ADP + H+ + heptosyl-heptosyl-kdo2-lipidA in the cytosol. heptosyltransferase II (LPS core synthesis) (EC 2.4.1.-), encoded by ECP030526011_RS19425. MetaNetX MNXR2942.
- ATP + heptosyl-heptosyl-kdo2-lipidA -> ADP + H+ + phospho-heptosyl-heptosyl-kdo2-lipidA in the cytosol. LPS heptose kinase I (LPS core synthesis) (EC 2.7.1.166), encoded by ECP030526011_RS19465. MetaNetX MNXR69227.
- ADP-L-glycero-D-manno-heptose + phospho-heptosyl-heptosyl-kdo2-lipidA -> ADP + H+ + heptosyl-phospho-heptosyl-heptosyl-kdo2-lipidA in the cytosol. heptosyltransferase III (LPS core synthesis) (EC 2.4.1.-), encoded by ECP030526011_RS19475. MetaNetX MNXR83108.
- ATP + heptosyl-phospho-heptosyl-heptosyl-kdo2-lipidA -> ADP + H+ + phospho-heptosyl-phospho-heptosyl-heptosyl-kdo2-lipidA in the cytosol. LPS heptose kinase II (LPS core synthesis) (EC 2.7.1.167), encoded by ECP030526011_RS19450. MetaNetX MNXR69228.
- CMP-3-deoxy-D-manno-octulosonate + phospho-heptosyl-phospho-heptosyl-heptosyl-kdo2-lipidA -> CMP + H+ + kdo-phospho-heptosyl-phospho-heptosyl-heptosyl-kdo2-lipidA in the cytosol. 3-deoxy-D-manno-octulosonic acid transferase III (LPS core biosynthesis) (EC 2.4.99.12), no gene assigned. MetaNetX MNXR69478.
- dTDP-L-rhamnose + kdo-phospho-heptosyl-phospho-heptosyl-heptosyl-kdo2-lipidA -> dTDP + H+ + inner core oligosaccharide lipid A (E coli) in the cytosol. rhamnosyltransferase I (LPS core biosynthesis) (EC 2.4.1.-), no gene assigned. MetaNetX MNXR94267.
- inner core oligosaccharide lipid A (E coli) + UDPglucose -> glucosyl-inner core oligosaccharide lipid A + H+ + UDP in the cytosol. glucosyltransferase I (LPS core synthesis) (EC 2.4.1.-), encoded by ECP030526011_RS19470. MetaNetX MNXR94192.
- glucosyl-inner core oligosaccharide lipid A + UDPglucose -> galactosyl-glucosyl-inner core oligosaccharide lipid A + H+ + UDP in the cytosol. galactosyltransferase I (LPS core synthesis) (EC 2.4.1.-), no gene assigned. MetaNetX MNXR69104.
- galactosyl-glucosyl-inner core oligosaccharide lipid A + UDPglucose -> glucosyl-galactosyl-glucosyl-inner core oligosaccharide lipid A + H+ + UDP in the cytosol. glucosyltransferase II (LPS core synthesis) (EC 2.4.1.-), no gene assigned. MetaNetX MNXR69158.
- glucosyl-galactosyl-glucosyl-inner core oligosaccharide lipid A + UDPglucose -> glucosyl-glucosyl-galactosyl-glucosyl-inner core oligosaccharide lipid A + H+ + UDP in the cytosol. glucosyltransferase III (LPS core synthesis) (EC 2.4.1.-), encoded by ECP030526011_RS19445. MetaNetX MNXR69159.
- ADP-L-glycero-D-manno-heptose + glucosyl-glucosyl-galactosyl-glucosyl-inner core oligosaccharide lipid A -> ADP + core oligosaccharide lipid A + H+ in the cytosol. heptosyltransferase IV (LPS core synthesis) (EC 2.4.1.56), no gene assigned. MetaNetX MNXR83109.
- CMP-3-deoxy-D-manno-octulosonate + 2,3,23-Tetrakis(beta-hydroxymyristoyl)-D-glucosaminyl-1,6-beta-D-glucosamine 1,4-bisphosphate -> CMP + H+ + KDO-lipid IV(A) in the cytosol. 3-deoxy-D-manno-octulosonic acid transferase (EC 2.4.99.12), no gene assigned. MetaNetX MNXR3619.
- Sedoheptulose 7-phosphate <-> D-Glycero-D-manno-heptose 7-phosphate in the cytosol. sedoheptulose 7-phosphate isomerase (reversible) (EC 5.3.1.-), no gene assigned. MetaNetX MNXR19002.
- ATP + D-Glycero-D-manno-heptose 7-phosphate -> ADP + D-Glycero-D-manno-heptose 1,7-bisphosphate + H+ in the cytosol. D-glycero-D-manno-heptose 7-phosphate kinase (EC 2.7.1.167, 2.7.7.70), no gene assigned. MetaNetX MNXR58824.
- D-Glycero-D-manno-heptose 1,7-bisphosphate + H2O -> D-Glycero-D-manno-heptose 1-phosphate + phosphate in the cytosol. D-glycero-D-manno-heptose 1,7-bisphosphate phosphatase (EC 3.1.3.82, 3.1.3.83), encoded by ECP030526011_RS00965. MetaNetX MNXR2786.
- ATP + D-Glycero-D-manno-heptose 1-phosphate + H+ -> ADP-D-glycero-D-manno-heptose + Diphosphate in the cytosol. D-glycero-D-manno-hepose 1-phosphate adenyltransferase (EC 2.7.1.167, 2.7.7.70), no gene assigned. MetaNetX MNXR74523.
- ADP-D-glycero-D-manno-heptose -> ADP-L-glycero-D-manno-heptose in the cytosol. ADP-D-glycero-D-manno-heptose epimerase (EC 5.1.3.20), encoded by ECP030526011_RS19420. MetaNetX MNXR74422.
- dTDP-4-dehydro-6-deoxy-L-mannose(2-) + H+ + NADPH <-> dTDP-L-rhamnose + NADP+ in the cytosol. dTDP-4-dehydrorhamnose reductase, reversible (EC 1.1.1.133), no gene assigned. MetaNetX MNXR69950.
- H2O + UDP-3-O-(3-hydroxytetradecanoyl)-N-acetylglucosamine -> Acetate + UDP-3-O-(3-hydroxytetradecanoyl)-D-glucosamine in the cytosol. UDP-3-O-acetylglucosamine deacetylase (EC 3.5.1.108), encoded by ECP030526011_RS00440. MetaNetX MNXR56025.
- (R)-3-Hydroxytetradecanoyl-[acyl-carrier protein] + UDP-3-O-(3-hydroxytetradecanoyl)-D-glucosamine -> acyl carrier protein + H+ + UDP-2,3-bis(3-hydroxytetradecanoyl)glucosamine in the cytosol. UDP-3-O-(3-hydroxymyristoyl)glucosamine acyltransferase (EC 2.3.1.191), encoded by ECP030526011_RS00855. MetaNetX MNXR38093.
- 2,3-Bis(3-hydroxytetradecanoyl)-beta-D-glucosaminyl 1-phosphate + UDP-2,3-bis(3-hydroxytetradecanoyl)glucosamine -> H+ + Lipid A Disaccharide + UDP in the cytosol. Lipid A disaccaride synthase (EC 2.4.1.182), encoded by ECP030526011_RS00870. MetaNetX MNXR55674.
- ATP + Lipid A Disaccharide -> ADP + H+ + 2,3,23-Tetrakis(beta-hydroxymyristoyl)-D-glucosaminyl-1,6-beta-D-glucosamine 1,4-bisphosphate in the cytosol. Tetraacyldisaccharide 4kinase (EC 2.7.1.130), encoded by ECP030526011_RS05145. MetaNetX MNXR5010.
- H2O + UDP-2,3-bis(3-hydroxytetradecanoyl)glucosamine -> 2 H+ + 2,3-Bis(3-hydroxytetradecanoyl)-beta-D-glucosaminyl 1-phosphate + UMP in the cytosol. UDP-sugar hydrolase (EC 3.6.1.45), encoded by ECP030526011_RS03150. MetaNetX MNXR5314.

Genes: ECP030526011_RS19420, ECP030526011_RS12955, ECP030526011_RS10080, ECP030526011_RS05885, ECP030526011_RS19470, ECP030526011_RS19445, ECP030526011_RS00965, ECP030526011_RS19465, ECP030526011_RS19450, ECP030526011_RS19430, ECP030526011_RS19425, ECP030526011_RS19475, ECP030526011_RS05160, ECP030526011_RS17285, ECP030526011_RS06605, ECP030526011_RS00870, ECP030526011_RS05145, ECP030526011_RS00855, ECP030526011_RS00440, ECP030526011_RS03150